SRR9219922.asm1 (Gibbons-Lab/2021_microbiome_course_data): Transport, Inner Membrane (part 1 of 2)
Organism: an organism or community that the file does not name
175 reactions and 113 genes.
The model file names no subsystems; reactions are grouped by the subsystem or pathway that their identifiers have in BiGG, VMH, KEGG or MetaCyc, so a group may be only a fragment of its pathway.

1. 1,2 diacylglycerol transport via flipping (periplasm to cytoplasm, n-C14:0) (12DGR140tipp)
   1,2-Diacyl-sn-glycerol (ditetradecanoyl, n-C14:0) [periplasm] -> 1,2-Diacyl-sn-glycerol (ditetradecanoyl, n-C14:0) [cytosol]
   MetaNetX MNXR94676

2. 1,2 diacylglycerol transport via flipping (periplasm to cytoplasm, n-C14:1) (12DGR141tipp)
   1,2-Diacyl-sn-glycerol (ditetradec-7-enoyl, n-C14:1) [periplasm] -> 1,2-Diacyl-sn-glycerol (ditetradec-7-enoyl, n-C14:1) [cytosol]
   MetaNetX MNXR94677

3. 1,2 diacylglycerol transport via flipping (periplasm to cytoplasm, n-C16:0) (12DGR160tipp)
   1,2-Diacyl-sn-glycerol (dihexadecanoyl, n-C16:0) [periplasm] -> 1,2-Diacyl-sn-glycerol (dihexadecanoyl, n-C16:0) [cytosol]
   MetaNetX MNXR94678

4. 1,2 diacylglycerol transport via flipping (periplasm to cytoplasm, n-C16:1) (12DGR161tipp)
   1,2-Diacyl-sn-glycerol (dihexadec-9-enoyl, n-C16:1) [periplasm] -> 1,2-Diacyl-sn-glycerol (dihexadec-9-enoyl, n-C16:1) [cytosol]
   MetaNetX MNXR94679

5. 1,2 diacylglycerol transport via flipping (periplasm to cytoplasm, n-C18:0) (12DGR180tipp)
   1,2-Diacyl-sn-glycerol (dioctadecanoyl, n-C18:0) [periplasm] -> 1,2-Diacyl-sn-glycerol (dioctadecanoyl, n-C18:0) [cytosol]
   MetaNetX MNXR94680

6. 1,2 diacylglycerol transport via flipping (periplasm to cytoplasm, n-C18:1) (12DGR181tipp)
   1,2-Diacyl-sn-glycerol (dioctadec-11-enoyl, n-C18:1) [periplasm] -> 1,2-Diacyl-sn-glycerol (dioctadec-11-enoyl, n-C18:1) [cytosol]
   MetaNetX MNXR94681

7. 2 5 diketo D gluconate transport via proton symport  reversible  periplasm (25DKGLCNt2rpp)
   2,5-diketo-D-gluconate [periplasm] + H+ [periplasm] -> 2,5-diketo-D-gluconate [cytosol] + H+ [cytosol]

8. 2-Acyl-sn-glycero-3-phosphatidate (n-C12:0) transporter via facilitated diffusion (periplasm) (2AGPA120tipp)
   2-dodecanoyl-sn-glycerol 3-phosphate [periplasm] -> 2-dodecanoyl-sn-glycerol 3-phosphate [cytosol]
   MetaNetX MNXR94743

9. 2-Acyl-sn-glycero-3-phosphatidate (n-C16:1) transporter via facilitated diffusion (periplasm) (2AGPA161tipp)
   2-hexadec-9-enoyl-sn-glycerol 3-phosphate [periplasm] -> 2-hexadec-9-enoyl-sn-glycerol 3-phosphate [cytosol]
   MetaNetX MNXR94747

10. 2-Acyl-sn-glycero-3-phosphoethanolamine (n-C12:0) transporter via facilitated diffusion (periplasm) (2AGPE120tipp)
   2-Acyl-sn-glycero-3-phosphoethanolamine (n-C12:0) [periplasm] -> 2-Acyl-sn-glycero-3-phosphoethanolamine (n-C12:0) [cytosol]
   MetaNetX MNXR94750

11. 2-Acyl-sn-glycero-3-phosphoethanolamine (n-C14:0) transporter via facilitated diffusion (periplasm) (2AGPE140tipp)
   2-Acyl-sn-glycero-3-phosphoethanolamine (n-C14:0) [periplasm] -> 2-Acyl-sn-glycero-3-phosphoethanolamine (n-C14:0) [cytosol]
   MetaNetX MNXR94751

12. 2-Acyl-sn-glycero-3-phosphoethanolamine (n-C14:1) transporter via facilitated diffusion (periplasm) (2AGPE141tipp)
   2-Acyl-sn-glycero-3-phosphoethanolamine (n-C14:1) [periplasm] -> 2-Acyl-sn-glycero-3-phosphoethanolamine (n-C14:1) [cytosol]
   MetaNetX MNXR94752

13. 2-Acyl-sn-glycero-3-phosphoethanolamine (n-C16:0) transporter via facilitated diffusion (periplasm) (2AGPE160tipp)
   2-Acyl-sn-glycero-3-phosphoethanolamine (n-C16:0) [periplasm] -> 2-Acyl-sn-glycero-3-phosphoethanolamine (n-C16:0) [cytosol]
   MetaNetX MNXR94753

14. 2-Acyl-sn-glycero-3-phosphoethanolamine (n-C16:1) transporter via facilitated diffusion (periplasm) (2AGPE161tipp)
   2-Acyl-sn-glycero-3-phosphoethanolamine (n-C16:1) [periplasm] -> 2-Acyl-sn-glycero-3-phosphoethanolamine (n-C16:1) [cytosol]
   MetaNetX MNXR94754

15. 2-Acyl-sn-glycero-3-phosphoethanolamine (n-C18:0) transporter via facilitated diffusion (periplasm) (2AGPE180tipp)
   2-Acyl-sn-glycero-3-phosphoethanolamine (n-C18:0) [periplasm] -> 2-Acyl-sn-glycero-3-phosphoethanolamine (n-C18:0) [cytosol]
   MetaNetX MNXR94755

16. 2-Acyl-sn-glycero-3-phosphoethanolamine (n-C18:1) transporter via facilitated diffusion (periplasm) (2AGPE181tipp)
   2-Acyl-sn-glycero-3-phosphoethanolamine (n-C18:1) [periplasm] -> 2-Acyl-sn-glycero-3-phosphoethanolamine (n-C18:1) [cytosol]
   MetaNetX MNXR94756

17. 2-Acyl-sn-glycero-3-phosphoglycerol (n-C16:1) transporter via facilitated diffusion (periplasm) (2AGPG161tipp)
   2-Acyl-sn-glycero-3-phosphoglycerol (n-C16:1) [periplasm] -> 2-Acyl-sn-glycero-3-phosphoglycerol (n-C16:1) [cytosol]
   MetaNetX MNXR94768

18. H+/Isovalerate symport (periplasm) (3MBt2pp)
   3-Methylbutanoic acid [periplasm] + H+ [periplasm] -> 3-Methylbutanoic acid [cytosol] + H+ [cytosol]
   Genes: k141_355_162
   MetaNetX MNXR94916

19. 5-Dehydro-D-gluconate transport via proton symport, reversible (periplasm) (5DGLCNt2rpp)
   5-Dehydro-D-gluconate [periplasm] + H+ [periplasm] -> 5-Dehydro-D-gluconate [cytosol] + H+ [cytosol]
   Genes: k141_31_23
   Rhea 28819, 28820; MetaNetX MNXR95066

20. N-Acetyl-D-glucosamine transport via PEP:Pyr PTS  (periplasm) (ACGAptspp)
   N-Acetyl-D-glucosamine [periplasm] + Phosphoenolpyruvate [cytosol] -> N-Acetyl-D-glucosamine 6-phosphate [cytosol] + Pyruvate [cytosol]
   Genes: k141_115_52 or k141_49_72 or (k141_115_52 and k141_49_72)
   MetaNetX MNXR95253

21. Acetate reversible transport via proton symport (periplasm) (ACt2rpp)
   Acetate [periplasm] + H+ [periplasm] -> Acetate [cytosol] + H+ [cytosol]
   Genes: k141_355_162
   MetaNetX MNXR95429

22. Na+/Acetate symport (periplasm) (ACt4pp)
   Acetate [periplasm] + Sodium [periplasm] -> Acetate [cytosol] + Sodium [cytosol]
   Genes: k141_355_162
   MetaNetX MNXR95430

23. Acetate transport in via proton symport (ACt5pp)
   Acetate [periplasm] + 2 H+ [periplasm] -> Acetate [cytosol] + 2 H+ [cytosol]
   Genes: k141_212_26

24. Adenine transport via proton symport (reversible) (periplasm) (ADEt2rpp)
   Adenine [periplasm] + H+ [periplasm] -> Adenine [cytosol] + H+ [cytosol]
   Genes: k141_125_20 or k141_243_3
   Rhea 28719, 28720; MetaNetX MNXR95446

25. AEP transport via ABC system periplasm (AEPabcpp)
   2-Aminoethylphosphonate [periplasm] + ATP [cytosol] + H2O [cytosol] -> 2-Aminoethylphosphonate [cytosol] + ADP [cytosol] + H+ [cytosol] + Phosphate [cytosol]
   Genes: k141_331_60 or k141_374_11
   Rhea 32775, 32776; MetaNetX MNXR95498

26. D-alanyl-D-alanine (DalaDala) transport via ABC system (periplasm) (ALAALAabcpp)
   D-Alanyl-D-alanine [periplasm] + ATP [cytosol] + H2O [cytosol] -> ADP [cytosol] + D-Alanyl-D-alanine [cytosol] + H+ [cytosol] + Phosphate [cytosol]
   Genes: (k141_250_14 and k141_355_17 and k141_355_18) or (k141_250_14 and k141_355_17 and k141_355_18 and k141_355_19) or (k141_250_15 and k141_355_17 and k141_355_18 and k141_355_19) or (k141_355_16 and k141_355_17 and k141_355_18 and k141_355_19) or (k141_355_16 and k141_355_17 and k141_355_18 and k141_355_19 and k141_355_20)
   MetaNetX MNXR95677

27. L-alanine transport via ABC system (periplasm) (ALAabcpp)
   L-Alanine [periplasm] + ATP [cytosol] + H2O [cytosol] -> ADP [cytosol] + L-Alanine [cytosol] + H+ [cytosol] + Phosphate [cytosol]
   Genes: (k141_102_49 and k141_102_50 and k141_102_51) or (k141_102_48 and k141_102_49 and k141_102_50 and k141_102_51)
   MetaNetX MNXR95703

28. L-alanine transport in via sodium symport (periplasm) (ALAt4pp)
   L-Alanine [periplasm] + Sodium [periplasm] -> L-Alanine [cytosol] + Sodium [cytosol]
   Genes: k141_27_3
   Rhea 29283, 29284; MetaNetX MNXR95692

29. D-allose transport via ABC system (periplasm) (ALLabcpp)
   D-Allose [periplasm] + ATP [cytosol] + H2O [cytosol] -> ADP [cytosol] + D-Allose [cytosol] + H+ [cytosol] + Phosphate [cytosol]
   Genes: k141_27_13 and k141_355_124
   MetaNetX MNXR95775

30. Arbutin transport via PEP:Pyr PTS (periplasm) (ARBTptspp)
   Arbutin [periplasm] + Phosphoenolpyruvate [cytosol] -> Arbutin 6-phosphate [cytosol] + Pyruvate [cytosol]
   Genes: k141_49_72 or (k141_208_45 and k141_49_72) or (k141_28_15 and k141_49_72)
   Rhea 34943, 34944; MetaNetX MNXR95932

31. L-arabinose transport via ABC system (periplasm) (ARBabcpp), EC 3.6.3.17
   L-Arabinose [periplasm] + ATP [cytosol] + H2O [cytosol] -> ADP [cytosol] + L-Arabinose [cytosol] + H+ [cytosol] + Phosphate [cytosol]
   Genes: (k141_27_12 and k141_355_131) or (k141_355_132 and k141_367_35)
   MetaNetX MNXR95935

32. L-arginine transport via ABC system (periplasm) (ARGabcpp), EC 3.6.3.21
   L-Arginine [periplasm] + ATP [cytosol] + H2O [cytosol] -> ADP [cytosol] + L-Arginine [cytosol] + H+ [cytosol] + Phosphate [cytosol]
   Genes: k141_116_5 or k141_153_17 or (k141_102_10 and k141_102_9) or (k141_102_8 and k141_153_17) or (k141_102_9 and k141_116_7) or (k141_116_5 and k141_28_11) or (k141_116_6 and k141_153_16) or (k141_153_17 and k141_28_11) or (k141_116_6 and k141_153_16 and k141_208_55) or (k141_116_6 and k141_153_16 and k141_27_27)
   Rhea 29879, 29880; MetaNetX MNXR95952

33. L-aspartate transport via ABC system (periplasm) (ASPabcpp), EC 3.6.3.21
   L-Aspartate [periplasm] + ATP [cytosol] + H2O [cytosol] -> ADP [cytosol] + L-Aspartate [cytosol] + H+ [cytosol] + Phosphate [cytosol]
   Genes: k141_102_9 or (k141_102_10 and k141_102_9) or (k141_102_9 and k141_116_7) or (k141_102_10 and k141_102_9 and k141_153_17)
   Rhea 29039, 29040; MetaNetX MNXR96103

34. L-aspartate uptake via facillitated diffusion (ASPtpp)
   L-Aspartate [periplasm] <-> L-Aspartate [cytosol]

35. Succinate:aspartate antiporter (periplasm) (SUCASPtpp)
   L-Aspartate [periplasm] + Succinate [cytosol] <-> L-Aspartate [cytosol] + Succinate [periplasm]
   Rhea 29343, 29344; MetaNetX MNXR104611

36. Succinate transport via proton symport (2 H) (periplasm) (SUCCt2_2pp)
   2 H+ [periplasm] + Succinate [periplasm] -> 2 H+ [cytosol] + Succinate [cytosol]
   Genes: k141_212_26
   Rhea 29303, 29304; MetaNetX MNXR104620

37. Aspartate transport via proton symport (2 H) (periplasm) (ASPt2_2pp)
   L-Aspartate [periplasm] + 2 H+ [periplasm] -> L-Aspartate [cytosol] + 2 H+ [cytosol]
   Genes: k141_212_26
   Rhea 29287, 29288; MetaNetX MNXR96104

38. Butyrate transport via proton symport, reversible (periplasm) (BUTt2rpp)
   Butyrate (n-C4:0) [periplasm] + H+ [periplasm] -> Butyrate (n-C4:0) [cytosol] + H+ [cytosol]
   Genes: k141_355_162
   MetaNetX MNXR96353

39. Butyrate transport via sodium symport (periplasm) (BUTt4pp)
   Butyrate (n-C4:0) [periplasm] + Sodium [periplasm] -> Butyrate (n-C4:0) [cytosol] + Sodium [cytosol]
   Genes: k141_355_162
   MetaNetX MNXR96354

40. Benzyl alcohol transport in via proton symport (periplasm) (BZALCt2pp)
   Benzyl alcohol [periplasm] + H+ [periplasm] -> Benzyl alcohol [cytosol] + H+ [cytosol]
   MetaNetX MNXR96360

41. Calcium transport via ABC system (periplasm) (CA2abcpp), EC 3.6.3.8
   ATP [cytosol] + Calcium [periplasm] + H2O [cytosol] -> ADP [cytosol] + Calcium [cytosol] + H+ [cytosol] + Phosphate [cytosol]
   Genes: k141_164_15
   Rhea 18105, 18106; MetaNetX MNXR96434

42. Lysine/Cadaverine antiporter (periplasm) (CADVtpp)
   1,5-Diaminopentane [cytosol] + H+ [periplasm] + L-Lysine [periplasm] -> 1,5-Diaminopentane [periplasm] + H+ [cytosol] + L-Lysine [cytosol]
   MetaNetX MNXR96445

43. Cadmium (Cd+2) transport out via proton antiport (periplasm) (CD2t4pp)
   Cadmium [cytosol] + H+ [periplasm] + Potassium [periplasm] -> Cadmium [periplasm] + H+ [cytosol] + Potassium [cytosol]
   Genes: k141_125_12
   MetaNetX MNXR96498

44. Cellobiose transport via PEPPyr PTS (CELBpts)
   Cellobiose [extracellular space] + Phosphoenolpyruvate [cytosol] -> 6-Phospho-beta-D-glucosyl-(1,4)-D-glucose [cytosol] + Pyruvate [cytosol]
   Genes: k141_49_72 or (k141_253_42 and k141_49_72) or (k141_28_18 and k141_49_72) or (k141_253_42 and k141_28_17 and k141_49_72) or (k141_28_16 and k141_28_17 and k141_49_72) or (k141_253_42 and k141_28_16 and k141_28_17 and k141_49_72) or (k141_253_42 and k141_28_17 and k141_28_18 and k141_49_72)
   MetaNetX MNXR96586

45. L-Cysteinylglycine (Cys-Gly) transport via ABC system (periplasm) (CGLYabcpp)
   ATP [cytosol] + Cys Gly [periplasm] + H2O [cytosol] -> ADP [cytosol] + Cys Gly [cytosol] + H+ [cytosol] + Phosphate [cytosol]
   Genes: (k141_355_16 and k141_355_17 and k141_355_18 and k141_355_19) or (k141_355_16 and k141_355_17 and k141_355_18 and k141_355_19 and k141_355_20)
   MetaNetX MNXR96656

46. Chitobiose transport via PEP:Pyr PTS (periplasm) (CHTBSptspp)
   N,N'-diacetylchitobiose [periplasm] + Phosphoenolpyruvate [cytosol] -> Diacetylchitobiose-6-phosphate [cytosol] + Pyruvate [cytosol]
   Genes: k141_49_72 or (k141_28_16 and k141_28_17 and k141_49_72)
   MetaNetX MNXR138170

47. CO2 transporter via diffusion (periplasm) (CO2tpp)
   CO2 [periplasm] <-> CO2 [cytosol]
   Genes: none (spontaneous)
   MetaNetX MNXR96810

48. Cobalt transport out via proton antiporter (periplasm) (COBALTt4pp)
   Co2+ [cytosol] + H+ [periplasm] + Potassium [periplasm] -> Co2+ [periplasm] + H+ [cytosol] + Potassium [cytosol]
   Genes: k141_125_12
   MetaNetX MNXR96822

49. Copper transport via ABC system (periplasm) (CUabcpp), EC 3.6.3.4
   ATP [cytosol] + Copper [periplasm] + H2O [cytosol] -> ADP [cytosol] + Copper [cytosol] + H+ [cytosol] + Phosphate [cytosol]
   Genes: k141_341_12 or k141_408_98
   Rhea 10376, 10377; MetaNetX MNXR96952

50. Co transport via diffusion (periplasm to cytosol) (Cotpp)
   Carbon monoxide [periplasm] <-> Carbon monoxide [cytosol]
   Genes: none (spontaneous)
   MetaNetX MNXR96863

51. D-alanine transport via ABC peptide transporter (DALAabcpp)
   D-Alanine [periplasm] + ATP [cytosol] + H2O [cytosol] -> ADP [cytosol] + D-Alanine [cytosol] + H+ [cytosol] + Phosphate [cytosol]
   Genes: k141_102_48 and k141_102_49 and k141_102_50 and k141_102_51

52. D-arabinose transport via ABC system (periplasm) (DARBabcpp)
   D Arabinose [periplasm] + ATP [cytosol] + H2O [cytosol] -> ADP [cytosol] + D Arabinose [cytosol] + H+ [cytosol] + Phosphate [cytosol]
   Genes: k141_355_132 and k141_367_35
   MetaNetX MNXR95934

53. D-xylonate reversible tranposrt (periplasm) (DXYLONtpp)
   D-Xylonate [periplasm] <-> D-Xylonate [cytosol]

54. 1-deoxy-d-xyluose transport (DXYLUDtpp)
   1-deoxy-D-xylulose [periplasm] + H+ [periplasm] -> 1-deoxy-D-xylulose [cytosol] + H+ [cytosol]
   MetaNetX MNXR97834

55. Fatty-acid--CoA ligase (butanoate transport via vectoral Co-A coupling) (FACOAL40t2pp)
   ATP [cytosol] + Butyrate (n-C4:0) [periplasm] + CoA [cytosol] + H+ [periplasm] -> AMP [cytosol] + Butanoyl-CoA [cytosol] + H+ [cytosol] + Diphosphate [cytosol]
   Genes: k141_63_3
   MetaNetX MNXR99201

56. Fatty-acid--CoA ligase (isovalerate transport via vectoral Co-A coupling) (FACOAL50It2pp)
   3-Methylbutanoic acid [periplasm] + ATP [cytosol] + CoA [cytosol] + H+ [periplasm] -> AMP [cytosol] + H+ [cytosol] + Isovaleryl-CoA [cytosol] + Diphosphate [cytosol]
   Genes: k141_63_3
   MetaNetX MNXR99202

57. Iron (III) transport via ABC system (GTP) (periplasm) (FE3Gabcpp)
   Iron (Fe3+) [periplasm] + GTP [cytosol] + H2O [cytosol] -> Iron (Fe3+) [cytosol] + GDP [cytosol] + H+ [cytosol] + Phosphate [cytosol]
   Genes: k141_227_21
   MetaNetX MNXR99513

58. Enterochelin transport2 via ABC system periplasm (FEENTER2tpp)
   ATP [cytosol] + Enterochelin [cytosol] + H2O [cytosol] -> ADP [cytosol] + Enterochelin [periplasm] + H+ [cytosol] + Phosphate [cytosol]
   Genes: k141_209_32
   MetaNetX MNXR99542

59. Formamide transport (FOAMtrpp)
   Formamide [cytosol] <-> Formamide [periplasm]
   MetaNetX MNXR99611

60. Fructose transport via PEP:Pyr PTS (f6p generating) (periplasm) (FRUpts2pp)
   D-Fructose [periplasm] + Phosphoenolpyruvate [cytosol] -> D-Fructose 6-phosphate [cytosol] + Pyruvate [cytosol]
   Genes: k141_49_72
   MetaNetX MNXR99662

61. D-fructose transport via PEP:Pyr PTS (periplasm) (FRUptspp)
   D-Fructose [periplasm] + Phosphoenolpyruvate [cytosol] -> D-Fructose 1-phosphate [cytosol] + Pyruvate [cytosol]
   Genes: k141_353_3 or (k141_353_3 and k141_49_72) or (k141_353_3 and k141_353_4 and k141_49_72)
   MetaNetX MNXR99661

62. Fumarate transport via proton symport (2 H) (periplasm) (FUMt2_2pp)
   Fumarate [periplasm] + 2 H+ [periplasm] -> Fumarate [cytosol] + 2 H+ [cytosol]
   Genes: k141_212_26
   Rhea 29331, 29332; MetaNetX MNXR99711

63. Sn-glycerol-3-phosphocholine transport via ABC system (periplasm) (G3PCabcpp)
   ATP [cytosol] + Sn-Glycero-3-phosphocholine [periplasm] + H2O [cytosol] -> ADP [cytosol] + Sn-Glycero-3-phosphocholine [cytosol] + H+ [cytosol] + Phosphate [cytosol]
   Genes: (k141_102_73 and k141_326_8 and k141_331_62) or (k141_326_8 and k141_331_62 and k141_398_17) or (k141_326_8 and k141_331_62 and k141_50_5)
   MetaNetX MNXR99873

64. Sn-glycerol-3-phosphoglycerol transport via ABC system (periplasm) (G3PGabcpp)
   ATP [cytosol] + Glycerophosphoglycerol [periplasm] + H2O [cytosol] -> ADP [cytosol] + Glycerophosphoglycerol [cytosol] + H+ [cytosol] + Phosphate [cytosol]
   Genes: (k141_102_73 and k141_326_8 and k141_331_62) or (k141_326_8 and k141_331_62 and k141_398_17) or (k141_326_8 and k141_331_62 and k141_50_5)
   MetaNetX MNXR99885

65. Sn-glycerol-3-phosphoethanolamine transport via ABC system (periplasm) (G3PIabcpp)
   ATP [cytosol] + Sn-Glycero-3-phospho-1-inositol [periplasm] + H2O [cytosol] -> ADP [cytosol] + Sn-Glycero-3-phospho-1-inositol [cytosol] + H+ [cytosol] + Phosphate [cytosol]
   Genes: (k141_102_73 and k141_326_8 and k141_331_62) or (k141_326_8 and k141_331_62 and k141_398_17) or (k141_326_8 and k141_331_62 and k141_50_5)
   MetaNetX MNXR99887

66. Sn-glycerol-3-phosphoserine transport via ABC system (periplasm) (G3PSabcpp)
   ATP [cytosol] + Glycerophosphoserine [periplasm] + H2O [cytosol] -> ADP [cytosol] + Glycerophosphoserine [cytosol] + H+ [cytosol] + Phosphate [cytosol]
   Genes: (k141_102_73 and k141_326_8 and k141_331_62) or (k141_326_8 and k141_331_62 and k141_398_17) or (k141_326_8 and k141_331_62 and k141_50_5)
   MetaNetX MNXR99892

67. D-galactose transport via ABC system (periplasm) (GALabcpp), EC 3.6.3.17
   ATP [cytosol] + D-Galactose [periplasm] + H2O [cytosol] -> ADP [cytosol] + D-Galactose [cytosol] + H+ [cytosol] + Phosphate [cytosol]
   Genes: (k141_27_12 and k141_367_35) or (k141_367_22 and k141_367_35) or (k141_355_101 and k141_355_98 and k141_355_99) or (k141_355_100 and k141_355_101 and k141_355_98 and k141_355_99)
   MetaNetX MNXR100023

68. D-gluconate transport via proton symport, reversible (periplasm) (GLCNt2rpp)
   D-Gluconate [periplasm] + H+ [periplasm] -> D-Gluconate [cytosol] + H+ [cytosol]
   Genes: k141_31_23
   Rhea 28831, 28832; MetaNetX MNXR100209

69. D-glucuronate transport via proton symport, reversible (periplasm) (GLCURt2rpp)
   D-Glucuronate [periplasm] + H+ [periplasm] -> D-Glucuronate [cytosol] + H+ [cytosol]
   Genes: k141_397_5
   Rhea 28955, 28956; MetaNetX MNXR100234

70. D-glucose transport via ABC system (periplasm) (GLCabcpp), EC 3.6.3.17
   ATP [cytosol] + D-Glucose [periplasm] + H2O [cytosol] -> ADP [cytosol] + D-Glucose [cytosol] + H+ [cytosol] + Phosphate [cytosol]
   Genes: (k141_27_12 and k141_367_35) or (k141_367_22 and k141_367_35) or (k141_118_11 and k141_331_62 and k141_371_19)
   MetaNetX MNXR100236

71. D-glucose transport via PEP:Pyr PTS (periplasm) (GLCptspp)
   D-Glucose [periplasm] + Phosphoenolpyruvate [cytosol] -> D-Glucose 6-phosphate [cytosol] + Pyruvate [cytosol]
   Genes: k141_115_52 or k141_49_72 or (k141_115_52 and k141_49_72)
   MetaNetX MNXR100237

72. L-glutamine transport via ABC system (periplasm) (GLNabcpp), EC 3.6.3.21
   ATP [cytosol] + L-Glutamine [periplasm] + H2O [cytosol] -> ADP [cytosol] + L-Glutamine [cytosol] + H+ [cytosol] + Phosphate [cytosol]
   Genes: (k141_102_10 and k141_102_8) or (k141_102_10 and k141_102_9)
   Rhea 29895, 29896; MetaNetX MNXR100258

73. L-glutamate transport via ABC system (periplasm) (GLUabcpp), EC 3.6.3.21
   ATP [cytosol] + L-Glutamate [periplasm] + H2O [cytosol] -> ADP [cytosol] + L-Glutamate [cytosol] + H+ [cytosol] + Phosphate [cytosol]
   Genes: k141_102_9 or (k141_102_10 and k141_102_9) or (k141_102_9 and k141_116_7) or (k141_102_10 and k141_102_9 and k141_153_17)
   Rhea 29035, 29036; MetaNetX MNXR100299

74. L-glutamate transport via proton symport, reversible (periplasm) (GLUt2rpp)
   L-Glutamate [periplasm] + H+ [periplasm] -> L-Glutamate [cytosol] + H+ [cytosol]
   Genes: k141_397_5
   MetaNetX MNXR100300

75. Na+/glutamate symport (periplasm) (GLUt4pp)
   L-Glutamate [periplasm] + Sodium [periplasm] -> L-Glutamate [cytosol] + Sodium [cytosol]
   Genes: k141_397_5
   Rhea 29031, 29032; MetaNetX MNXR100285

76. Sn-Glycerol 2-phosphate transport via ABC system (periplasm) (GLYC2Pabcpp)
   ATP [cytosol] + Glycerol 2-phosphate [periplasm] + H2O [cytosol] -> ADP [cytosol] + Glycerol 2-phosphate [cytosol] + H+ [cytosol] + Phosphate [cytosol]
   Genes: k141_326_8 and k141_331_62 and k141_50_5
   Rhea 34759, 34760; MetaNetX MNXR100318

77. Sn-Glycerol 3-phosphate transport via ABC system (periplasm) (GLYC3Pabcpp), EC 3.6.3.20
   ATP [cytosol] + Glycerol 3-phosphate [periplasm] + H2O [cytosol] -> ADP [cytosol] + Glycerol 3-phosphate [cytosol] + H+ [cytosol] + Phosphate [cytosol]
   Genes: (k141_102_73 and k141_326_8 and k141_331_62) or (k141_326_8 and k141_331_62 and k141_398_17) or (k141_326_8 and k141_331_62 and k141_50_5)
   Rhea 21668, 21669; MetaNetX MNXR100320

78. Glycerol transport via channel (periplasm) (GLYCtpp)
   Glycerol [cytosol] <-> Glycerol [periplasm]
   Genes: none (spontaneous)
   Rhea 29675, 29676; MetaNetX MNXR100343

79. Glycine transport in via sodium symport (periplasm) (GLYt4pp)
   Glycine [periplasm] + Sodium [periplasm] -> Glycine [cytosol] + Sodium [cytosol]
   Genes: k141_27_3
   MetaNetX MNXR100351

80. Guanine transport in via proton symport (periplasm) (GUAt2pp)
   Guanine [periplasm] + H+ [periplasm] -> Guanine [cytosol] + H+ [cytosol]
   Genes: k141_125_20 or k141_209_34 or k141_243_3
   MetaNetX MNXR100466

81. Guanine transport via diffusion (periplasm) (GUAtpp)
   Guanine [periplasm] <-> Guanine [cytosol]
   Genes: k141_209_34 or k141_243_3
   MetaNetX MNXR100465

82. H2O transport via diffusion (periplasm) (H2Otpp)
   H2O [periplasm] <-> H2O [cytosol]
   Genes: none (spontaneous)
   Rhea 29667, 29668; MetaNetX MNXR98641

83. Hydrogen transport diffusion (periplasm) (H2tpp)
   Hydrogen [periplasm] <-> Hydrogen [cytosol]
   Genes: (k141_227_35 and k141_243_38) (can also be spontaneous)
   MetaNetX MNXR100495

84. Mercury  Hg2  transport via diffusion  periplasm to cytoplasm (HG2tppi)
   Mercury charged 2 [periplasm] -> Mercury charged 2 [cytosol]

85. H+/K+ gastric/non-gastric P-ATPase and ABC ATPase (periplasm) (HKtpp), EC 3.6.3.10, 3.6.3.12
   ATP [cytosol] + H2O [cytosol] + Potassium [periplasm] -> ADP [cytosol] + H+ [periplasm] + Potassium [cytosol] + Phosphate [cytosol]
   Genes: k141_227_17
   Rhea 16777, 16778; MetaNetX MNXR100657

86. Hypoxanthine transport in via proton symport (periplasm) (HXANt2pp)
   H+ [periplasm] + Hypoxanthine [periplasm] -> H+ [cytosol] + Hypoxanthine [cytosol]
   Genes: k141_243_3
   MetaNetX MNXR100748

87. Hypoxanthine transport (periplasm) (HYXNtpp)
   Hypoxanthine [periplasm] <-> Hypoxanthine [cytosol]
   Genes: k141_243_3
   MetaNetX MNXR100749

88. L-isoleucine transport via ABC system (periplasm) (ILEabcpp)
   ATP [cytosol] + H2O [cytosol] + L-Isoleucine [periplasm] -> ADP [cytosol] + H+ [cytosol] + L-Isoleucine [cytosol] + Phosphate [cytosol]
   Genes: (k141_102_9 and k141_116_7) or (k141_102_49 and k141_102_50 and k141_102_51) or (k141_102_48 and k141_102_49 and k141_102_50 and k141_102_51)
   Rhea 29819, 29820; MetaNetX MNXR100821

89. L-leucine transport via ABC system (periplasm) (LEUabcpp)
   ATP [cytosol] + H2O [cytosol] + L-Leucine [periplasm] -> ADP [cytosol] + H+ [cytosol] + L-Leucine [cytosol] + Phosphate [cytosol]
   Genes: (k141_102_9 and k141_116_7) or (k141_102_49 and k141_102_50 and k141_102_51) or (k141_102_48 and k141_102_49 and k141_102_50 and k141_102_51)
   Rhea 29807, 29808; MetaNetX MNXR101054

90. D-Malate transport via proton symport (2 H) (periplasm) (MALDt2_2pp)
   2 H+ [periplasm] + D-Malate [periplasm] -> 2 H+ [cytosol] + D-Malate [cytosol]
   Genes: k141_212_26
   Rhea 28715, 28716; MetaNetX MNXR101340

91. Maltohexaose transport via ABC system (periplasm) (MALTHXabcpp)
   ATP [cytosol] + H2O [cytosol] + Maltohexaose [periplasm] -> ADP [cytosol] + H+ [cytosol] + Maltohexaose [cytosol] + Phosphate [cytosol]
   Genes: (k141_292_12 and k141_331_62 and k141_398_17) or (k141_331_62 and k141_398_17 and k141_398_18)
   MetaNetX MNXR101353

92. Maltose transport via ABC system (periplasm) (MALTabcpp), EC 3.6.3.19
   ATP [cytosol] + H2O [cytosol] + Maltose [periplasm] -> ADP [cytosol] + H+ [cytosol] + Maltose [cytosol] + Phosphate [cytosol]
   Genes: (k141_292_12 and k141_331_62 and k141_398_17) or (k141_331_62 and k141_398_17 and k141_398_18)
   Rhea 22132, 22133; MetaNetX MNXR101362